Bacteroides cellulosilyticus DSM 14838 (cgj-tang/MAMBO_MCMC_run): Vitamin B12 metabolism
Organism: Bacteroides cellulosilyticus DSM 14838
3 reactions and 5 genes.
The model file names no subsystems; reactions are grouped by the subsystem or pathway that their identifiers have in BiGG, VMH, KEGG or MetaCyc, so a group may be only a fragment of its pathway.

reaction | equation | compartment | EC | gene rule | PMID
Adenosyl cobinamide kinase (GTP) | Adenosyl cobinamide + GTP -> Adenosyl cobinamide phosphate + GDP + proton | cytosol | 2.7.1.156 | 0000000.0.peg.4105 | -
sirohydrochlorin cobaltochelatase, irreversible | Co2+ + sirohydrochlorin -> cobalt-precorrin 2 + proton | cytosol | 4.99.1.3 | 0000000.0.peg.4072 or 0000000.0.peg.4079 or 0000000.0.peg.4083 | -
threonine-phosphate decarboxylase | proton + L-Threonine O-3-phosphate -> D-1-Aminopropan-2-ol O-phosphate + carbon dioxide | cytosol | 4.1.1.81 | 0000000.0.peg.4097 | -

Genes: 0000000.0.peg.4105, 0000000.0.peg.4072, 0000000.0.peg.4079, 0000000.0.peg.4083, 0000000.0.peg.4097